SRR9220405.asm1 (Gibbons-Lab/2021_microbiome_course_data): Heavy Metal Tolerance
Organism: an organism or community that the file does not name
6 reactions and 3 genes.
The model file names no subsystems; reactions are grouped by the subsystem or pathway that their identifiers have in BiGG, VMH, KEGG or MetaCyc, so a group may be only a fragment of its pathway.

- Arsenite [cytosol] + H+ [periplasm] -> Arsenite [periplasm] + H+ [cytosol]. Arsenite transporter via proton antiport  periplasm, encoded by k141_78_27.
- Cadmium [cytosol] + H+ [periplasm] -> Cadmium [extracellular space] + H+ [cytosol]. Cadmium  Cd2  transport out via proton antiport  cytosolexternal, encoded by k141_84_9.
- Cadmium [periplasm] + H+ [periplasm] -> Cadmium [extracellular space] + H+ [cytosol]. Cadmium  Cd2  transport out via proton antiport  periplasmexternal, encoded by k141_84_9.
- Copper [cytosol] + H+ [periplasm] + Potassium [periplasm] -> Copper [periplasm] + H+ [cytosol] + Potassium [cytosol]. Copper  Cu2  transport out via proton antiport  periplasm, encoded by k141_35_54.
- H+ [periplasm] + Zinc [cytosol] -> H+ [cytosol] + Zinc [extracellular space]. Zinc  Zn2  transport out via proton antiport  cytosolexternal, encoded by k141_84_9.
- H+ [periplasm] + Zinc [periplasm] -> H+ [cytosol] + Zinc [extracellular space]. Zinc  Zn2  transport out via proton antiport  periplasmexternal, encoded by k141_84_9.